Fatty acid oxidation, peroxisome in Mus musculus
Subsystem of 1752-0509-4-140-s5 (pvilaca/metabolicmodels), a genome-scale metabolic model of Mus musculus. It holds 19 reactions and 6 genes.

1. Beta oxidation of long chain fatty acid
   3 Coenzyme A + 3 H2O + 3 Nicotinamide adenine dinucleotide + Nervonyl coenzyme A + 3 O2 => 3 Acetyl-CoA + 3 H+ + 3 Hydrogen peroxide + 3 Nicotinamide adenine dinucleotide - reduced + Octadecenoyl-CoA (n-C18:1CoA)  (peroxisome)
   Genes: (Hsd17b4 and Acaa1a and Acox1) or (Acox1 and Acaa1a and Ehhadh) or (Acox1 and Hsd17b4 and Acaa1a) or (Acaa1a and Acox1 and Ehhadh)

2. Beta oxidation of long chain fatty acid
   Coenzyme A + H2O + Nicotinamide adenine dinucleotide + O2 + Tetracosatetraenoyl coenzyme A => Acetyl-CoA + Adrenyl coenzyme A + H+ + Hydrogen peroxide + Nicotinamide adenine dinucleotide - reduced  (peroxisome)
   Genes: (Acox1 and Hsd17b4 and Acaa1a) or (Acox1 and Acaa1a and Ehhadh) or (Acaa1a and Acox1 and Ehhadh) or (Hsd17b4 and Acaa1a and Acox1)

3. Beta oxidation of long chain fatty acid
   Adrenyl coenzyme A + Coenzyme A + H2O + Nicotinamide adenine dinucleotide + O2 => Acetyl-CoA + C20:4-CoA + H+ + Hydrogen peroxide + Nicotinamide adenine dinucleotide - reduced  (peroxisome)
   Genes: (Hsd17b4 and Acaa1a and Acox1) or (Acox1 and Acaa1a and Ehhadh) or (Acaa1a and Acox1 and Ehhadh) or (Acox1 and Hsd17b4 and Acaa1a)

4. Beta oxidation of long chain fatty acid
   Coenzyme A + H2O + Nicotinamide adenine dinucleotide + O2 + Tetracosapentaenoyl coenzyme A, n-3 => Acetyl-CoA + Clupanodonyl CoA + H+ + Hydrogen peroxide + Nicotinamide adenine dinucleotide - reduced  (peroxisome)
   Genes: (Hsd17b4 and Acaa1a and Acox1) or (Acaa1a and Acox1 and Ehhadh) or (Acox1 and Acaa1a and Ehhadh) or (Acox1 and Hsd17b4 and Acaa1a)

5. Beta oxidation of long chain fatty acid
   Coenzyme A + H2O + Nicotinamide adenine dinucleotide + O2 + Tetracosapentaenoyl coenzyme A, n-6 => Acetyl-CoA + Docosa-4,7,10,13,16-pentaenoyl coenzyme A + H+ + Hydrogen peroxide + Nicotinamide adenine dinucleotide - reduced  (peroxisome)
   Genes: (Hsd17b4 and Acaa1a and Acox1) or (Acox1 and Hsd17b4 and Acaa1a) or (Acaa1a and Acox1 and Ehhadh) or (Acox1 and Acaa1a and Ehhadh)

6. Beta oxidation of long chain fatty acid
   2 Coenzyme A + Docosa-4,7,10,13,16-pentaenoyl coenzyme A + 2 H2O + 2 Nicotinamide adenine dinucleotide => 2 Acetyl-CoA + 2 H+ + Gamma-linolenoyl-CoA + 2 Nicotinamide adenine dinucleotide - reduced  (peroxisome)
   Genes: (Hsd17b4 and Acaa1a and Acox1) or (Acox1 and Acaa1a and Ehhadh) or (Acox1 and Hsd17b4 and Acaa1a) or (Acaa1a and Acox1 and Ehhadh)

7. Beta oxidation of long chain fatty acid
   5 Coenzyme A + 5 H2O + Gamma-linolenoyl-CoA + 5 Nicotinamide adenine dinucleotide + 2 O2 => 5 Acetyl-CoA + 5 H+ + 2 Hydrogen peroxide + 5 Nicotinamide adenine dinucleotide - reduced + Octanoyl-CoA (n-C8:0CoA)  (peroxisome)
   Genes: (Hsd17b4 and Acaa1a and Acox1) or (Acaa1a and Acox1 and Ehhadh) or (Acox1 and Hsd17b4 and Acaa1a) or (Acox1 and Acaa1a and Ehhadh)

8. Beta oxidation of long chain fatty acid
   Coenzyme A + Docosa-4,7,10,13,16-pentaenoyl coenzyme A + H2O + Nicotinamide adenine dinucleotide + O2 => Acetyl-CoA + H+ + Hydrogen peroxide + Nicotinamide adenine dinucleotide - reduced + Timnodonyl coenzyme A  (peroxisome)
   Genes: (Acox1 and Hsd17b4 and Acaa1a) or (Acaa1a and Acox1 and Ehhadh) or (Acox1 and Acaa1a and Ehhadh) or (Hsd17b4 and Acaa1a and Acox1)

9. Beta oxidation of long chain fatty acid
   Coenzyme A + H2O + Nicotinamide adenine dinucleotide + Timnodonyl coenzyme A => Acetyl-CoA + H+ + Nicotinamide adenine dinucleotide - reduced + Stearidonyl coenzyme A  (peroxisome)
   Genes: (Acaa1a and Acox1 and Ehhadh) or (Acox1 and Hsd17b4 and Acaa1a) or (Acox1 and Acaa1a and Ehhadh) or (Hsd17b4 and Acaa1a and Acox1)

10. Beta oxidation of long chain fatty acid
   5 Coenzyme A + 5 H2O + 5 Nicotinamide adenine dinucleotide + O2 + Stearidonyl coenzyme A => 5 Acetyl-CoA + 5 H+ + Hydrogen peroxide + 5 Nicotinamide adenine dinucleotide - reduced + Octanoyl-CoA (n-C8:0CoA)  (peroxisome)
   Genes: (Acox1 and Hsd17b4 and Acaa1a) or (Acaa1a and Acox1 and Ehhadh) or (Acox1 and Acaa1a and Ehhadh) or (Hsd17b4 and Acaa1a and Acox1)

11. Beta oxidation of long chain fatty acid
   Coenzyme A + H2O + Nicotinamide adenine dinucleotide + O2 + Tetracosahexaenoyl coenzyme A => Acetyl-CoA + Cervonyl coenzyme A + H+ + Hydrogen peroxide + Nicotinamide adenine dinucleotide - reduced  (peroxisome)
   Genes: (Hsd17b4 and Acaa1a and Acox1) or (Acox1 and Hsd17b4 and Acaa1a) or (Acaa1a and Acox1 and Ehhadh) or (Acox1 and Acaa1a and Ehhadh)

12. Beta oxidation of long chain fatty acid
   Cervonyl coenzyme A + Coenzyme A + H2O + Nicotinamide adenine dinucleotide => Acetyl-CoA + H+ + Nicotinamide adenine dinucleotide - reduced + Timnodonyl coenzyme A  (peroxisome)
   Genes: (Hsd17b4 and Acaa1a and Acox1) or (Acox1 and Hsd17b4 and Acaa1a) or (Acaa1a and Acox1 and Ehhadh) or (Acox1 and Acaa1a and Ehhadh)

13. Beta oxidation of long chain fatty acid
   Coenzyme A + H2O + Hexacosanoyl CoA n C260CoA C47H82N7O17P3S + Nicotinamide adenine dinucleotide + O2 => Acetyl-CoA + H+ + Hydrogen peroxide + Lignocericyl coenzyme A + Nicotinamide adenine dinucleotide - reduced  (peroxisome)
   Genes: (Hsd17b4 and Acaa1a and Acox1) or (Acox1 and Acaa1a and Ehhadh) or (Acox1 and Hsd17b4 and Acaa1a) or (Acaa1a and Acox1 and Ehhadh)

14. Beta oxidation of long chain fatty acid
   2 Coenzyme A + 2 H2O + Lignocericyl coenzyme A + 2 Nicotinamide adenine dinucleotide + 2 O2 => 2 Acetyl-CoA + Arachidyl coenzyme A + 2 H+ + 2 Hydrogen peroxide + 2 Nicotinamide adenine dinucleotide - reduced  (peroxisome)
   Genes: (Acox1 and Hsd17b4 and Acaa1a) or (Acaa1a and Acox1 and Ehhadh) or (Acox1 and Acaa1a and Ehhadh) or (Hsd17b4 and Acaa1a and Acox1)

15. Beta oxidation of long chain fatty acid
   Arachidyl coenzyme A + Coenzyme A + H2O + Nicotinamide adenine dinucleotide + O2 => Acetyl-CoA + H+ + Hydrogen peroxide + Nicotinamide adenine dinucleotide - reduced + Stearoyl-CoA (n-C18:0CoA)  (peroxisome)
   Genes: (Hsd17b4 and Acaa1a and Acox1) or (Acox1 and Acaa1a and Ehhadh) or (Acox1 and Hsd17b4 and Acaa1a) or (Acaa1a and Acox1 and Ehhadh)

16. Beta oxidation of long chain fatty acid
   Coenzyme A + H2O + Nicotinamide adenine dinucleotide + O2 + Stearoyl-CoA (n-C18:0CoA) => Acetyl-CoA + H+ + Hydrogen peroxide + Nicotinamide adenine dinucleotide - reduced + Palmitoyl-CoA (n-C16:0CoA)  (peroxisome)
   Genes: (Acox1 and Hsd17b4 and Acaa1a) or (Acox1 and Acaa1a and Ehhadh) or (Acaa1a and Acox1 and Ehhadh) or (Hsd17b4 and Acaa1a and Acox1)

17. Beta oxidation of long chain fatty acid
   4 Coenzyme A + 4 H2O + 4 Nicotinamide adenine dinucleotide + 4 O2 + Palmitoyl-CoA (n-C16:0CoA) => 4 Acetyl-CoA + 4 H+ + 4 Hydrogen peroxide + 4 Nicotinamide adenine dinucleotide - reduced + Octanoyl-CoA (n-C8:0CoA)  (peroxisome)
   Genes: (Acox1 and Hsd17b4 and Acaa1a) or (Acox1 and Acaa1a and Ehhadh) or (Acaa1a and Acox1 and Ehhadh) or (Hsd17b4 and Acaa1a and Acox1)

18. Peroxisomal lumped long chain fatty acid oxidation
   3 Coenzyme A + 3 H2O + 3 Nicotinamide adenine dinucleotide + 2 O2 + Pristanoyl-CoA; 2,6,10,14-tetramethylpentadecanoyl-CoA => Acetyl-CoA + 4,8 dimethylnonanoyl-CoA + 3 H+ + 2 Hydrogen peroxide + 3 Nicotinamide adenine dinucleotide - reduced + 2 Propanoyl-CoA  (peroxisome)
   Genes: Hsd17b4 and Acox3 and Acaa1a and Ehhadh

19. Phytanoyl-CoA dioxygenase, peroxisomal, EC 1.14.11.18
   2-Oxoglutarate + O2 + Phytanoyl-CoA(4-) => CO2 + 2-Hydroxyphytanoyl-CoA + Succinate  (peroxisome)
   Genes: Phyh